Glyoxylate and dicarboxylate metabolism in Helicobacter pylori (strain F16)
Subsystem of Path2Models BMID000000142652, a genome-scale metabolic model of Helicobacter pylori (strain F16). It holds 15 reactions and 12 genes.
The model assigns no subsystems; reactions are grouped by the KEGG pathway of their KEGG reaction, so a group may be only a fragment of its pathway. Arrows are two-way because the pipeline did not curate directions.

1. isocitrate hydro-lyase (cis-aconitate-forming) (MNXR30609_i), EC 4.2.1.3
   H2O + cis-aconitate(3-) <-> isocitrate(3-)  (intracellular)
   Genes: HPF16_0581

2. citrate hydro-lyase (cis-aconitate-forming) (MNXR443_i), EC 4.2.1.3, 4.2.1.4
   H2O + cis-aconitate(3-) <-> citrate  (intracellular)
   Genes: HPF16_0581

3. acetyl-CoA:oxaloacetate C-acetyltransferase (thioester-hydrolysing) (MNXR1298_i), EC 2.3.3.1, 2.3.3.3, 4.1.3.7
   H2O + acetyl-CoA(4-) + oxaloacetate <-> H(+) + CoA + citrate  (intracellular)
   Genes: HPF16_1294

4. Acetyl-CoA:acetyl-CoA C-acetyltransferase (MNXR341_i), EC 2.3.1.16, 2.3.1.9
   CoA + acetoacetyl-CoA(4-) <-> 2 acetyl-CoA(4-)  (intracellular)
   Genes: HPF16_0702

5. L-Glutamate:ammonia ligase (ADP-forming) (MNXR32767_i), EC 6.3.1.2
   H(+) + L-glutamine zwitterion + ADP + phosphate <-> NH4(+) + ATP + L-glutamate  (intracellular)
   Genes: HPF16_0843

6. Formamide amidohydrolase (MNXR2273_i), EC 3.5.1.49
   formamide + H2O <-> NH4(+) + formate  (intracellular)
   Genes: HPF16_1172

7. 10-Formyltetrahydrofolate amidohydrolase (MNXR2317_i), EC 3.5.1.10
   H2O + 10-formyltetrahydrofolate(2-) <-> H(+) + formate + (6S)-5,6,7,8-tetrahydrofolate  (intracellular)
   Genes: HPF16_1329

8. 5,10-Methylenetetrahydrofolate:glycine hydroxymethyltransferase (MNXR2619_i), EC 2.1.2.1
   (6R)-5,10-methylenetetrahydrofolate + H2O + glycine <-> L-serine + (6S)-5,6,7,8-tetrahydrofolate  (intracellular)
   Genes: HPF16_0191

9. L-Serine:glyoxylate aminotransferase (MNXR5465_i), EC 2.6.1.45
   L-serine + glyoxylate <-> glycine + 3-hydroxypyruvate  (intracellular)
   Genes: HPF16_0191

10. 4-hydroxy-2-oxoglutarate glyoxylate-lyase (pyruvate-forming) (MNXR1487_i), EC 4.1.1.3, 4.1.2.14, 4.1.3.16
   pyruvate + glyoxylate <-> 4-hydroxy-2-oxoglutarate(2-)  (intracellular)
   Genes: HPF16_1041

11. Glycolate:oxygen 2-oxidoreductase (MNXR2764_i), EC 1.1.3.-, 1.1.3.15
   hydrogen peroxide + glyoxylate <-> glycolate + dioxygen  (intracellular)
   Genes: HPF16_0675 or HPF16_0846

12. glycolate:NADP+ oxidoreductase (MNXR2760_i), EC 1.1.1.26, 1.1.1.79
   H(+) + NADPH + glyoxylate <-> glycolate + NADP(+)  (intracellular)
   Genes: HPF16_0675 or HPF16_0846

13. Glycolate:NAD+ oxidoreductase (MNXR2759_i), EC 1.1.1.26, 1.1.1.29, 1.1.1.79
   H(+) + NADH(2-) + glyoxylate <-> glycolate + NAD(+)  (intracellular)
   Genes: HPF16_0675 or HPF16_0846

14. glycolate:acceptor 2-oxidoreductase (MNXR56637_i), EC 1.1.99.14
   AH2 + glyoxylate <-> glycolate + an oxidized electron acceptor  (intracellular)
   Genes: HPF16_0675 or HPF16_0846

15. hydrogen-peroxide:hydrogen-peroxide oxidoreductase (MNXR1045_i), EC 1.11.1.21, 1.11.1.6
   2 H2O + dioxygen <-> 2 hydrogen peroxide  (intracellular)
   Genes: HPF16_0480 or HPF16_0489